glyphosate degradation III in an organism or community that the file does not name
Subsystem of GCA_002959915.1 (dienerlab/2026_strain_course), a genome-scale metabolic model of an organism or community that the file does not name. It holds 3 reactions and 2 genes.

1. diphosphate phosphohydrolase, EC 3.6.1.1
   H2O + PPi => 2 Phosphate + H+  (cytosol)
   Genes: PPDE01000008_1_397 or PPDE01000010_1_65

2. Triphosphate phosphohydrolase, EC 3.6.1.1
   H2O + Triphosphate => PPi + Phosphate + H+  (cytosol)
   Genes: PPDE01000008_1_397 or PPDE01000010_1_65

3. GMP:diphosphate 5-phospho-alpha-D-ribosyltransferase, EC 2.4.2.22
   PRPP + Guanine => PPi + H+ + GMP  (cytosol)

Genes: PPDE01000008_1_397, PPDE01000010_1_65